A KEGG organism pathway
Organism: Escherichia coli O9 HS (commensal) (Prokaryotes > Bacteria > Enterobacteria > Escherichia)
The steps and any description are KEGG's general ones. This genome's genes are matched to them by orthology.

Reactions:
  Daidzin => Daidzein. Daidzin + H2O <=> Daidzein + beta-D-Glucose (R13051, EC 3.2.1.21). Catalysed by beta-glucosidase: bglX (EcHS_A2267).
  Genistin => Genistein. Genistin + H2O <=> Genistein + beta-D-Glucose (R13052, EC 3.2.1.21). Catalysed by beta-glucosidase: bglX.
  Isoquercitrin => Quercetin. Isoquercitrin + H2O <=> Quercetin + beta-D-Glucose (R13065, EC 3.2.1.21). Catalysed by beta-glucosidase: bglX.
  Naringenin 7-O-beta-D-glucoside => Naringenin. Naringenin 7-O-beta-D-glucoside + H2O <=> Naringenin + beta-D-Glucose (R13081, EC 3.2.1.21). Catalysed by beta-glucosidase: bglX.

This pathway is Degradation of flavonoids - Escherichia coli O9 HS (commensal).
KEGG pathway ecx00946
Class: Metabolism > Biosynthesis of other secondary metabolites
